S-methyl-5-thio-alpha-D-ribose 1-phosphate degradation III in an organism or community that the file does not name
Subsystem of GCA_025147325.1 (dienerlab/2026_strain_course), a genome-scale metabolic model of an organism or community that the file does not name. It holds 3 reactions and 4 genes.

- MTTL + O-Acetyl-L-homoserine -> H+ + L-Methionine + Acetate in the cytosol. O-acetyl-L-homoserine:methanethiol 3-amino-3-carboxypropyltransferase (EC 2.5.1.49), encoded by CP102262_1_1527 or CP102262_1_3253. KEGG R00651; MetaNetX MNXR95634.
- O-Acetyl-L-homoserine + H2S -> Acetate + Homocysteine in the cytosol. O-acetyl-L-homoserine:hydrogen sulfide S-(3-amino-3-carboxypropyl)transferase (EC 2.5.1.49), encoded by CP102262_1_1527 or CP102262_1_3253. KEGG R01287; MetaNetX MNXR95631.
- O-Acetyl-L-serine + H2S2O3 + trdrd -> H+ + Acetate + L-Cysteine + trdox + Sulfite in the cytosol. O3-acetyl-L-serine:thiosulfate 2-amino-2-carboxyethyltransferase (reducing, L-cysteine-forming) (EC 2.5.1.49), encoded by CP102262_1_1527 or CP102262_1_3089 or CP102262_1_3253 or CP102262_1_619. KEGG R04859; MetaNetX MNXR95636.

Genes: CP102262_1_1527, CP102262_1_3253, CP102262_1_3089, CP102262_1_619